Lipid Metabolism: Fatty acid elongation in mitochondria in an organism or community that the file does not name
Subsystem of iRJ1321_auto (pwendering/respiration_modelling), a genome-scale metabolic model of an organism or community that the file does not name. It holds 19 reactions and 22 genes.

1. trans-Dec-2-enoyl-CoA reductase (NanoG0871), EC 1.3.1.38
   H+ + Reduced nicotinamide adenine dinucleotide phosphate + (2E)-Decenoyl-CoA => NADP+ + decanoyl-CoA  (mitochondrion)
   Genes: Naga_100172g8

2. Decanoyl-CoA:acetyl-CoA C-acyltransferase (NanoG0866), EC 2.3.1.16
   Acetyl coenzyme A + decanoyl-CoA => CoA + 3-Oxododecanoyl-CoA  (mitochondrion)
   Genes: (Naga_100022g39) or (Naga_100076g17) or (Naga_101811g1) or (Naga_102303g1) or (Naga_102381g1) or (Naga_102524g1) or (Naga_102909g1) or (Naga_103117g1) or (Naga_100466g3)

3. (S)-3-hydroxydodecanoyl-CoA:NAD+ oxidoreductase (NanoG0881), EC 1.1.1.35
   H+ + Reduced nicotinamide adenine dinucleotide + 3-Oxododecanoyl-CoA <=> NAD+ + (S)-3-Hydroxydodecanoyl-CoA  (mitochondrion)
   Genes: (Naga_100268g10) or (Naga_100078g17) or (Naga_100116g18) or (Naga_100713g1) or (Naga_100466g3)

4. (S)-3-Hydroxydodecanoyl-CoA hydro-lyase (NanoG0877), EC 4.2.1.17
   (S)-3-Hydroxydodecanoyl-CoA <=> H2O + trans-Dodec-2-enoyl-CoA  (mitochondrion)
   Genes: (Naga_100006g32) or (Naga_100006g36) or (Naga_100001g38) or (Naga_100268g10) or (Naga_100196g7) or (Naga_100113g7) or (Naga_100034g21) or (Naga_100220g12) or (Naga_100466g3)

5. trans-Dodec-2-enoyl-CoA reductase (NanoG0872), EC 1.3.1.38
   H+ + Reduced nicotinamide adenine dinucleotide phosphate + trans-Dodec-2-enoyl-CoA => NADP+ + Dodecanoyl-CoA (n-C12:0CoA)  (mitochondrion)
   Genes: Naga_100172g8

6. Lauroyl-CoA:acetyl-CoA C-acyltransferase (NanoG0867), EC 2.3.1.16
   Acetyl coenzyme A + Dodecanoyl-CoA (n-C12:0CoA) => CoA + 3-Oxotetradecanoyl-CoA  (mitochondrion)
   Genes: (Naga_100022g39) or (Naga_100076g17) or (Naga_101811g1) or (Naga_102303g1) or (Naga_102381g1) or (Naga_102524g1) or (Naga_102909g1) or (Naga_103117g1) or (Naga_100466g3)

7. (S)-3-Hydroxytetradecanoyl-CoA:NAD+ oxidoreductase (NanoG0882), EC 1.1.1.35
   H+ + Reduced nicotinamide adenine dinucleotide + 3-Oxotetradecanoyl-CoA <=> NAD+ + (S)-3-Hydroxytetradecanoyl-CoA  (mitochondrion)
   Genes: (Naga_100268g10) or (Naga_100078g17) or (Naga_100116g18) or (Naga_100713g1) or (Naga_100466g3)

8. (S)-3-Hydroxytetradecanoyl-CoA hydro-lyase (NanoG0878), EC 4.2.1.17
   (S)-3-Hydroxytetradecanoyl-CoA <=> H2O + trans-Tetradec-2-enoyl-CoA  (mitochondrion)
   Genes: (Naga_100006g32) or (Naga_100006g36) or (Naga_100001g38) or (Naga_100268g10) or (Naga_100196g7) or (Naga_100113g7) or (Naga_100034g21) or (Naga_100220g12) or (Naga_100466g3)

9. trans-Tetradec-2-enoyl-CoA reductase (NanoG0873), EC 1.3.1.38
   H+ + Reduced nicotinamide adenine dinucleotide phosphate + trans-Tetradec-2-enoyl-CoA => NADP+ + myristoyl-CoA  (mitochondrion)
   Genes: Naga_100172g8

10. myristoyl-CoA:acetylCoA C-myristoyltransferase (NanoG0868), EC 2.3.1.16
   Acetyl coenzyme A + myristoyl-CoA => CoA + 3-Oxohexadecanoyl-CoA  (mitochondrion)
   Genes: (Naga_100022g39) or (Naga_100076g17) or (Naga_101811g1) or (Naga_102303g1) or (Naga_102381g1) or (Naga_102524g1) or (Naga_102909g1) or (Naga_103117g1) or (Naga_100466g3)

11. (S)-3-Hydroxyhexadecanoyl-CoA:NAD+ oxidoreductase (NanoG0883), EC 1.1.1.35
   H+ + Reduced nicotinamide adenine dinucleotide + 3-Oxohexadecanoyl-CoA <=> NAD+ + (S)-3-Hydroxyhexadecanoyl-CoA  (mitochondrion)
   Genes: (Naga_100268g10) or (Naga_100078g17) or (Naga_100116g18) or (Naga_100713g1) or (Naga_100466g3)

12. (S)-3-Hydroxyhexadecanoyl-CoA hydro-lyase (NanoG0879), EC 4.2.1.17
   (S)-3-Hydroxyhexadecanoyl-CoA <=> H2O + hexadecenoyl-CoA  (mitochondrion)
   Genes: (Naga_100006g32) or (Naga_100006g36) or (Naga_100001g38) or (Naga_100268g10) or (Naga_100196g7) or (Naga_100113g7) or (Naga_100034g21) or (Naga_100220g12) or (Naga_100466g3)

13. hexadecanoyl-CoA:NADP+ trans-2-oxidoreductase; (NanoG0874), EC 1.3.1.38
   H+ + Reduced nicotinamide adenine dinucleotide phosphate + hexadecenoyl-CoA => NADP+ + Hexadecanoyl-CoA  (mitochondrion)
   Genes: Naga_100172g8

14. (S)-Hydroxyhexanoyl-CoA hydro-lyase (NanoG0875), EC 4.2.1.17
   (S)-Hydroxyhexanoyl-CoA <=> H2O + trans-Hex-2-enoyl-CoA  (mitochondrion)
   Genes: Naga_100009g108

15. trans-Hex-2-enoyl-CoA reductase (NanoG0869), EC 1.3.1.38
   H+ + Reduced nicotinamide adenine dinucleotide phosphate + trans-Hex-2-enoyl-CoA => NADP+ + Hexanoyl-CoA (n-C6:0CoA)  (mitochondrion)
   Genes: Naga_100172g8

16. Hexanoyl-CoA:acetyl-CoA C-acyltransferase (NanoG0865), EC 2.3.1.16
   Acetyl coenzyme A + Hexanoyl-CoA (n-C6:0CoA) => CoA + 3-Oxooctanoyl-CoA  (mitochondrion)
   Genes: (Naga_100022g39) or (Naga_100076g17) or (Naga_101811g1) or (Naga_102303g1) or (Naga_102381g1) or (Naga_102524g1) or (Naga_102909g1) or (Naga_103117g1) or (Naga_100466g3)

17. (S)-hydroxyoctanoyl-CoA:NAD+ oxidoreductase (NanoG0880), EC 1.1.1.35
   H+ + Reduced nicotinamide adenine dinucleotide + 3-Oxooctanoyl-CoA <=> NAD+ + (S)-3-Hydroxyoctanoyl-CoA  (mitochondrion)
   Genes: (Naga_100268g10) or (Naga_100078g17) or (Naga_100116g18) or (Naga_100713g1) or (Naga_100466g3)

18. (S)-Hydroxyoctanoyl-CoA hydro-lyase (NanoG0876), EC 4.2.1.17
   (S)-3-Hydroxyoctanoyl-CoA <=> H2O + trans-oct-2-enoyl-CoA  (mitochondrion)
   Genes: (Naga_100006g32) or (Naga_100006g36) or (Naga_100001g38) or (Naga_100268g10) or (Naga_100196g7) or (Naga_100113g7) or (Naga_100034g21) or (Naga_100220g12) or (Naga_100466g3)

19. trans-Oct-2-enoyl-CoA reductase (NanoG0870), EC 1.3.1.38
   H+ + Reduced nicotinamide adenine dinucleotide phosphate + trans-oct-2-enoyl-CoA => NADP+ + Octanoyl-CoA  (mitochondrion)
   Genes: Naga_100172g8